poly(ribitol phosphate) wall teichoic acid biosynthesis I (B. subtilis) in Escherichia albertii
Subsystem of Escherichia_albertii_Metacyc (JunGeng/Microbiota-D3), a genome-scale metabolic model of Escherichia albertii. It holds 3 reactions and 4 genes.

- di-trans,octa-cis-undecaprenyl phosphate + UDP-N-acetyl-alpha-D-glucosamine -> N-acetyl-alpha-D-glucosaminyldiphospho-ditrans,octacis-undecaprenol + UMP in the system. undecaprenyl-phosphate N-acetylglucosaminyl 1-phosphate transferase;UDP-N-acetylglucosaminemdashundecaprenyl-phosphate N-acetylglucosaminephosphotransferase (EC 2.7.8.33), encoded by WP_001050963.1.
- CTP + sn-glycerol 3-phosphate + H+ -> CDP-glycerol + diphosphate in the system. glycerol-3-phosphate cytidylyltransferase (EC 2.7.7.39), encoded by WP_044707988.1 or WP_044710398.1.
- UDP-N-acetyl-alpha-D-glucosamine <-> UDP-N-acetyl-alpha-D-mannosamine in the system. UDP-N-acetylglucosamine 2-epimerase;UDP-N-acetyl glucosamine 2-epimerase (EC 5.1.3.14), encoded by WP_000866668.1.